Pathway: Starch and sucrose metabolism - Polynucleobacter sp. KF022
KEGG pathway polk00500
Organism: Polynucleobacter sp. KF022 (Prokaryotes > Bacteria > Betaproteobacteria > Polynucleobacter)
The steps and any description are KEGG's general ones. This genome's genes are matched to them by orthology.
Only part of this genome's gene assignments is listed here.
Class: Metabolism > Carbohydrate metabolism

Reactions
  D-Glucose 1-phosphate => UDP-glucose. UTP + D-Glucose 1-phosphate <=> Diphosphate + UDP-glucose (R00289, EC 2.7.7.9). Catalysed by UTP--glucose-1-phosphate uridylyltransferase: galU-1 (PKF022_15300).
  D-Glucose 1-phosphate <=> D-Glucose 6-phosphate (R08639, EC 5.4.2.2). Catalysed by phosphomannomutase / phosphoglucomutase: pgm (PKF022_10780).
  D-Glucose 6-phosphate <=> D-Fructose 6-phosphate (R00771, EC 5.3.1.9). Catalysed by glucose-6-phosphate isomerase: pgi1 (PKF022_10770).
